# Cardiolipin Biosynthesis CL(18:0/18:2(9Z,12Z)/16:1(9Z)/22:5(7Z,10Z,13Z,16Z,19Z)) (SMP0650098)

Organism: Rattus norvegicus
Category: Metabolite Pathway / Metabolic

## Summary
Cardiolipin (CL) is an important component of the inner mitochondrial membrane where it constitutes about 20% of the total lipid composition. It is essential for the optimal function of numerous enzymes that are involved in mitochondrial energy metabolism (Wikipedia). Cardiolipin biosynthesis occurs mainly in the mitochondria, but there also exists an alternative synthesis route for CDP-diacylglycerol that takes place in the endoplasmic reticulum. This second route may supplement this pathway. All membrane-localized enzymes are coloured dark green in the image. First, dihydroxyacetone phosphate (or glycerone phosphate) from glycolysis is used by the cytosolic enzyme glycerol-3-phosphate dehydrogenase [NAD(+)] to synthesize sn-glycerol 3-phosphate. Second, the mitochondrial outer membrane enzyme glycerol-3-phosphate acyltransferase esterifies an acyl-group to the sn-1 position of sn-glycerol 3-phosphate to form 1-acyl-sn-glycerol 3-phosphate (lysophosphatidic acid or LPA). Third, the enzyme 1-acyl-sn-glycerol-3-phosphate acyltransferase converts LPA into phosphatidic acid (PA or 1,2-diacyl-sn-glycerol 3-phosphate) by esterifying an acyl-group to the sn-2 position of the glycerol backbone. PA is then transferred to the inner mitochondrial membrane to continue cardiolipin synthesis. Fourth, magnesium-dependent phosphatidate cytidylyltransferase catalyzes the conversion of PA into CDP-diacylglycerol. Fifth, CDP-diacylglycerol--glycerol-3-phosphate 3-phosphatidyltransferase synthesizes phosphatidylglycerophosphate (PGP). Sixth, phosphatidylglycerophosphatase and protein-tyrosine phosphatase dephosphorylates PGP to form phosphatidylglycerol (PG). Last, cardiolipin synthase catalyzes the synthesis of cardiolipin by transferring a phosphatidyl group from a second CDP-diacylglycerol to PG. It requires a divalent metal cation cofactor.